One subsystem of 2021361.5 (emmamglass/Gardnerella_Pangenome), a genome-scale metabolic model of Bifidobacteriaceae bacterium NR017: 4 reactions and 7 genes.
The model file names no subsystems; reactions are grouped by the subsystem or pathway that their identifiers have in BiGG, VMH, KEGG or MetaCyc, so a group may be only a fragment of its pathway.
Gene identifiers with a prefix, such as mthm:FZP57_05255, appear to be sequence matches in KEGG and can belong to other species.

reaction | equation | compartment | EC | gene rule | PMID
Udp-N-Acetylmuramoyl-L-Alanyl-D-Glutamate:(L)-Meso-2,6-Diaminoheptanedioate Gamma-Ligase (Adp-Forming) | meso-2,6-Diaminopimelate + UDP-N-acetylmuramoyl-L-alanyl-D-glutamate + ATP => UDP-N-acetylmuramoyl-L-alanyl-D-gamma-glutamyl-meso-2-6-diaminopimelate + ADP + Phosphate + H+ | cytosol | 6.3.2.13 | mthm:FZP57_05255 or pfr:PFREUD_15550 or blo:BL1356 | -
UDP-N-acetylmuramoyl-L-alanyl-D-glutamyl-meso-2,6-diaminopimeloyl-D-alanyl-D-alanine synthetase | ATP + Ala-Ala + UDP-N-acetylmuramoyl-L-alanyl-D-gamma-glutamyl-meso-2-6-diaminopimelate <=> ADP + Phosphate + H+ + UDP-N-acetylmuramoyl-L-alanyl-D-glutamyl-6-carboxy-L-lysyl-D-alanyl- D-alanine | cytosol | 6.3.2.10, 6.3.2.15 | slac:SKTS_14590 or gva:HMPREF0424_1105 | -
N-Succinyl-LL-2,6-diaminoheptanedioate amidohydrolase | N-Succinyl-L-2,6-diaminopimelate + H2O <=> LL-2,6-Diaminopimelate + Succinate | cytosol | 3.5.1.18 | sgo:SGO_0459 | -
Acetyl-L,L-diaminopimelate aminotransferase | N-acetyl-LL-2,6-diaminopimelate + 2-Oxoglutarate <=> L-2-Acetamido-6-oxopimelate + L-Glutamate | cytosol | 2.6.1.- | pta:HPL003_26055 | -

Subsystem: Lysine biosynthesis